Fatty acid elongation (odd-chain) in Homo sapiens
Subsystem of ecModel_batch (SysBioChalmers/EnzymeConstrained_humanModels), a genome-scale metabolic model of Homo sapiens. It holds 36 reactions and 10 genes.

1. (arm)
   H+ + heptadecanoyl-CoA + malonyl-CoA => pmet_HMR_2259  (cytosol)
   Genes: ELOVL5 or ELOVL1 or ELOVL7 or ELOVL6

2. (No1)
   0.00010288 prot_Q9NYP7 [extracellular] + pmet_HMR_2259 [cytosol] => 3-oxononadecanoyl-CoA [cytosol] + CO2 [cytosol] + CoA [cytosol]
   Genes: ELOVL5

3. (No1)
   3-oxononadecanoyl-CoA [cytosol] + H+ [cytosol] + NADPH [cytosol] + 4.7893e-05 prot_Q53GQ0 [extracellular] => 3-hydroxynonadecanoyl-CoA [cytosol] + NADP+ [cytosol]
   Genes: HSD17B12

4. (arm)
   3-hydroxynonadecanoyl-CoA => pmet_HMR_2261  (cytosol)
   Genes: HACD3 or HIGD2A or HACD1 or HACD2

5. (No1)
   6.6138e-11 prot_Q9P035 [extracellular] + pmet_HMR_2261 [cytosol] => (2E)-nonadecenoyl-CoA [cytosol] + H2O [cytosol]
   Genes: HACD3

6. (No1)
   (2E)-nonadecenoyl-CoA [cytosol] + H+ [cytosol] + NADPH [cytosol] + 0.0016244 prot_Q9NZ01 [extracellular] => NADP+ [cytosol] + nonadecanoyl-CoA [cytosol]
   Genes: TECR

7. (arm)
   H+ + malonyl-CoA + nonadecanoyl-CoA => pmet_HMR_2263  (cytosol)
   Genes: ELOVL5 or ELOVL1 or ELOVL7 or ELOVL6

8. (No1)
   0.00010288 prot_Q9NYP7 [extracellular] + pmet_HMR_2263 [cytosol] => 3-oxoheneicosanoyl-CoA [cytosol] + CO2 [cytosol] + CoA [cytosol]
   Genes: ELOVL5

9. (No1)
   3-oxoheneicosanoyl-CoA [cytosol] + H+ [cytosol] + NADPH [cytosol] + 4.7893e-05 prot_Q53GQ0 [extracellular] => 3-hydroxyheneicosanoyl-CoA [cytosol] + NADP+ [cytosol]
   Genes: HSD17B12

10. (arm)
   3-hydroxyheneicosanoyl-CoA => pmet_HMR_2265  (cytosol)
   Genes: HACD3 or HIGD2A or HACD1 or HACD2

11. (No1)
   6.6138e-11 prot_Q9P035 [extracellular] + pmet_HMR_2265 [cytosol] => (2E)-heneicosenoyl-CoA [cytosol] + H2O [cytosol]
   Genes: HACD3

12. (No1)
   (2E)-heneicosenoyl-CoA [cytosol] + H+ [cytosol] + NADPH [cytosol] + 0.0016244 prot_Q9NZ01 [extracellular] => heneicosanoyl-CoA [cytosol] + NADP+ [cytosol]
   Genes: TECR

13. (arm)
   H+ + heneicosanoyl-CoA + malonyl-CoA => pmet_HMR_2267  (cytosol)
   Genes: ELOVL5 or ELOVL1 or ELOVL7 or ELOVL6

14. (No1)
   0.00010288 prot_Q9NYP7 [extracellular] + pmet_HMR_2267 [cytosol] => 3-oxotricosanoyl-CoA [cytosol] + CO2 [cytosol] + CoA [cytosol]
   Genes: ELOVL5

15. (No1)
   3-oxotricosanoyl-CoA [cytosol] + H+ [cytosol] + NADPH [cytosol] + 4.7893e-05 prot_Q53GQ0 [extracellular] => 3-hydroxytricosanoyl-CoA [cytosol] + NADP+ [cytosol]
   Genes: HSD17B12

16. (arm)
   3-hydroxytricosanoyl-CoA => pmet_HMR_2269  (cytosol)
   Genes: HACD3 or HIGD2A or HACD1 or HACD2

17. (No1)
   6.6138e-11 prot_Q9P035 [extracellular] + pmet_HMR_2269 [cytosol] => (2E)-tricosenoyl-CoA [cytosol] + H2O [cytosol]
   Genes: HACD3

18. (No1)
   (2E)-tricosenoyl-CoA [cytosol] + H+ [cytosol] + NADPH [cytosol] + 0.0016244 prot_Q9NZ01 [extracellular] => NADP+ [cytosol] + tricosanoyl-CoA [cytosol]
   Genes: TECR

19. (No2)
   6.6138e-11 prot_Q9BW72 [extracellular] + pmet_HMR_2269 [cytosol] => (2E)-tricosenoyl-CoA [cytosol] + H2O [cytosol]
   Genes: HIGD2A

20. (No3)
   6.6138e-11 prot_B0YJ81 [extracellular] + pmet_HMR_2269 [cytosol] => (2E)-tricosenoyl-CoA [cytosol] + H2O [cytosol]
   Genes: HACD1

21. (No4)
   6.6138e-11 prot_Q6Y1H2 [extracellular] + pmet_HMR_2269 [cytosol] => (2E)-tricosenoyl-CoA [cytosol] + H2O [cytosol]
   Genes: HACD2

22. (No2)
   0.00010288 prot_Q9BW60 [extracellular] + pmet_HMR_2267 [cytosol] => 3-oxotricosanoyl-CoA [cytosol] + CO2 [cytosol] + CoA [cytosol]
   Genes: ELOVL1

23. (No3)
   0.00010288 prot_A1L3X0 [extracellular] + pmet_HMR_2267 [cytosol] => 3-oxotricosanoyl-CoA [cytosol] + CO2 [cytosol] + CoA [cytosol]
   Genes: ELOVL7

24. (No4)
   0.00010288 prot_Q9H5J4 [extracellular] + pmet_HMR_2267 [cytosol] => 3-oxotricosanoyl-CoA [cytosol] + CO2 [cytosol] + CoA [cytosol]
   Genes: ELOVL6

25. (No2)
   6.6138e-11 prot_Q9BW72 [extracellular] + pmet_HMR_2265 [cytosol] => (2E)-heneicosenoyl-CoA [cytosol] + H2O [cytosol]
   Genes: HIGD2A

26. (No3)
   6.6138e-11 prot_B0YJ81 [extracellular] + pmet_HMR_2265 [cytosol] => (2E)-heneicosenoyl-CoA [cytosol] + H2O [cytosol]
   Genes: HACD1

27. (No4)
   6.6138e-11 prot_Q6Y1H2 [extracellular] + pmet_HMR_2265 [cytosol] => (2E)-heneicosenoyl-CoA [cytosol] + H2O [cytosol]
   Genes: HACD2

28. (No2)
   0.00010288 prot_Q9BW60 [extracellular] + pmet_HMR_2263 [cytosol] => 3-oxoheneicosanoyl-CoA [cytosol] + CO2 [cytosol] + CoA [cytosol]
   Genes: ELOVL1

29. (No3)
   0.00010288 prot_A1L3X0 [extracellular] + pmet_HMR_2263 [cytosol] => 3-oxoheneicosanoyl-CoA [cytosol] + CO2 [cytosol] + CoA [cytosol]
   Genes: ELOVL7

30. (No4)
   0.00010288 prot_Q9H5J4 [extracellular] + pmet_HMR_2263 [cytosol] => 3-oxoheneicosanoyl-CoA [cytosol] + CO2 [cytosol] + CoA [cytosol]
   Genes: ELOVL6

31. (No2)
   6.6138e-11 prot_Q9BW72 [extracellular] + pmet_HMR_2261 [cytosol] => (2E)-nonadecenoyl-CoA [cytosol] + H2O [cytosol]
   Genes: HIGD2A

32. (No3)
   6.6138e-11 prot_B0YJ81 [extracellular] + pmet_HMR_2261 [cytosol] => (2E)-nonadecenoyl-CoA [cytosol] + H2O [cytosol]
   Genes: HACD1

33. (No4)
   6.6138e-11 prot_Q6Y1H2 [extracellular] + pmet_HMR_2261 [cytosol] => (2E)-nonadecenoyl-CoA [cytosol] + H2O [cytosol]
   Genes: HACD2

34. (No2)
   0.00010288 prot_Q9BW60 [extracellular] + pmet_HMR_2259 [cytosol] => 3-oxononadecanoyl-CoA [cytosol] + CO2 [cytosol] + CoA [cytosol]
   Genes: ELOVL1

35. (No3)
   0.00010288 prot_A1L3X0 [extracellular] + pmet_HMR_2259 [cytosol] => 3-oxononadecanoyl-CoA [cytosol] + CO2 [cytosol] + CoA [cytosol]
   Genes: ELOVL7

36. (No4)
   0.00010288 prot_Q9H5J4 [extracellular] + pmet_HMR_2259 [cytosol] => 3-oxononadecanoyl-CoA [cytosol] + CO2 [cytosol] + CoA [cytosol]
   Genes: ELOVL6

Genes: ELOVL5, ELOVL1, ELOVL7, ELOVL6, HSD17B12, HACD3, HIGD2A, HACD1, HACD2, TECR